Lactobacillus delbrueckii subsp. bulgaricus strain ND04 (Tjmoutinho/Lactobacillus): Propanoate metabolism
Organism: Lactobacillus delbrueckii subsp. bulgaricus
6 reactions and 7 genes.
The model file names no subsystems; reactions are grouped by the subsystem or pathway that their identifiers have in BiGG, VMH, KEGG or MetaCyc, so a group may be only a fragment of its pathway.

reaction | equation | compartment | EC | gene rule | PMID
rxn00678_c: (S)-2-Methyl-3-oxopropanoyl-CoA:pyruvate carboxyltransferase | Pyruvate + D-methylmalonyl-CoA ⇌ Oxaloacetate + Propionyl-CoA | cytosol | 2.1.3.1 | 1585_._25_._peg_._112 or 1585_._25_._peg_._83 | -
rxn00258_c: Malonyl-CoA:pyruvate carboxytransferase | Pyruvate + Malonyl-CoA ⇌ Acetyl-CoA + Oxaloacetate | cytosol | 2.1.3.1 | 1585_._25_._peg_._112 or 1585_._25_._peg_._83 | -
rxn00670_c: propanoyl-CoA:phosphate propanoyltransferase | Phosphate + Propionyl-CoA ⇌ CoA + Propionyl phosphate | cytosol | 2.3.1.-, 2.3.1.222, 2.3.1.8 | 1585_._25_._peg_._461 | -
rxn00985_c: ATP:propanoate phosphotransferase | ATP + Propionate ⇌ ADP + Propionyl phosphate | cytosol | 2.7.2.1, 2.7.2.15 | 1585_._25_._peg_._418 | -
rxn00532_c: 3-oxopropanoate:NADP+ oxidoreductase (CoA-malonylating) | NADP + CoA + 3-Oxopropanoate ⇌ NADPH + H+ + Malonyl-CoA | cytosol | 1.2.1.-, 1.2.1.18, 1.2.1.75 | 1585_._25_._peg_._1782 | -
rxn00741_c: 2-Hydroxybutyrate:NAD+ oxidoreductase | NAD + 2-Hydroxybutyrate ⇌ NADH + H+ + 2-Oxobutyrate | cytosol | 1.1.1.27 | 1585_._25_._peg_._954 or 1585_._25_._peg_._979 | -

Genes: 1585_._25_._peg_._112, 1585_._25_._peg_._83, 1585_._25_._peg_._1782, 1585_._25_._peg_._461, 1585_._25_._peg_._418, 1585_._25_._peg_._954, 1585_._25_._peg_._979